# Degradation of aromatic compounds - Selenomonas sputigena
KEGG pathway ssg01220
Organism: Selenomonas sputigena (Prokaryotes > Bacteria > other Bacillota > Selenomonas)
Projected from a reference pathway through KEGG orthologs, so not all of it need apply to this organism.
Class: Pathway map

## Reactions
  4-Hydroxy-2-oxopentanoate => Pyruvate + Acetaldehyde. Acetaldehyde + Pyruvate <=> 4-Hydroxy-2-oxopentanoate (R00750, EC 4.1.3.39). Catalysed by 4-hydroxy 2-oxovalerate aldolase: Selsp_0535.
  Phenol => 4-Hydroxybenzoate. 4-Hydroxybenzoate <=> Phenol + CO2 (R01238, EC 4.1.1.61). Catalysed by flavin prenyltransferase: Selsp_0946.
